Tyrosine, Tryptophan, and Phenylalanine Metabolism in Escherichia fergusonii ATCC 35469
Subsystem of Escherichia fergusonii ATCC 35469 (cgj-tang/MAMBO_MCMC_run), a genome-scale metabolic model of Escherichia fergusonii ATCC 35469. It holds 18 reactions and 29 genes.
The model file names no subsystems; reactions are grouped by the subsystem or pathway that their identifiers have in BiGG, VMH, KEGG or MetaCyc, so a group may be only a fragment of its pathway.

1. 3-deoxy-D-arabino-heptulosonate 7-phosphate synthetase, EC 4.1.2.15
   D-Erythrose 4-phosphate + H2O + Phosphoenolpyruvate => 2-Dehydro-3-deoxy-D-arabino-heptonate 7-phosphate + phosphate  (cytosol)
   Genes: (g.2499.peg.1738 or g.2499.peg.3614 or g.2499.peg.657) and Unknown and Unknown

2. 3-dehydroquinate synthase, EC 4.2.3.4
   2-Dehydro-3-deoxy-D-arabino-heptonate 7-phosphate => 3-Dehydroquinate + phosphate  (cytosol)
   Genes: g.2499.peg.2590

3. 3-dehydroquinate dehydratase, irreversible, EC 4.2.1.10
   3-Dehydroquinate => 3-Dehydroshikimate + H2O  (cytosol)
   Genes: g.2499.peg.4312

4. shikimate dehydrogenase, EC 1.1.1.25
   3-Dehydroshikimate + H+ + NADPH <=> NADP+ + Shikimate  (cytosol)
   Genes: g.2499.peg.1299 or g.2499.peg.2075 or g.2499.peg.4218

5. shikimate kinase, EC 2.7.1.71
   ATP + Shikimate => ADP + H+ + Shikimate 5-phosphate  (cytosol)
   Genes: 585054.5.peg.2550 or 585054.5.peg.3236

6. 3-phosphoshikimate 1-carboxyvinyltransferase, EC 2.5.1.19
   Phosphoenolpyruvate + Shikimate 5-phosphate <=> 5-O-(1-Carboxyvinyl)-3-phosphoshikimate + phosphate  (cytosol)
   Genes: 585054.5.peg.1013

7. chorismate synthase, EC 4.2.3.5
   5-O-(1-Carboxyvinyl)-3-phosphoshikimate => chorismate + phosphate  (cytosol)
   Genes: 585054.5.peg.800

8. anthranilate synthase, EC 4.1.3.27
   chorismate + L-glutamine => anthranilate + L-glutamate(1-) + H+ + pyruvate  (cytosol)
   Genes: 585054.5.peg.1637 and 585054.5.peg.1638

9. anthranilate phosphoribosyltransferase, EC 2.4.2.18
   anthranilate + 5-Phospho-alpha-D-ribose 1-diphosphate => Diphosphate + N-(5-Phospho-D-ribosyl)anthranilate  (cytosol)
   Genes: 585054.5.peg.1638

10. phenylalanine transaminase, EC 2.6.1.58
   2-Oxoglutarate + L-phenylalanine <=> L-glutamate(1-) + keto-phenylpyruvate  (cytosol)
   Genes: g.2499.peg.3942 or (g.2499.peg.1428 and Unknown)

11. tyrosine transaminase, EC 2.6.1.5
   2-Oxoglutarate + L-tyrosine <=> 3-(4-hydroxyphenyl)pyruvate + L-glutamate(1-)  (cytosol)
   Genes: g.2499.peg.575 or g.2499.peg.2116 or g.2499.peg.2161 or g.2499.peg.576 or g.2499.peg.3022 or g.2499.peg.3942 or (Unknown and g.2499.peg.1428)

12. Tryptophanase (L-tryptophan), EC 4.1.99.1
   H2O + L-tryptophan <=> Indole + Ammonium + pyruvate  (cytosol)
   Genes: g.2499.peg.3126

13. chorismate mutase, EC 5.4.99.5
   chorismate => Prephenate  (cytosol)
   Genes: 585054.5.peg.468 and 585054.5.peg.469

14. prephenate dehydrogenase, EC 1.3.1.12
   NAD+ + Prephenate => 3-(4-hydroxyphenyl)pyruvate + CO2 + NADH  (cytosol)
   Genes: 585054.5.peg.468

15. PrephenateNADP+ oxidoreductase(decarboxylating), EC 1.3.1.13
   NADP+ + Prephenate => 3-(4-hydroxyphenyl)pyruvate + CO2 + NADPH  (cytosol)
   Genes: g.2499.peg.3712

16. prephenate dehydratase, EC 4.2.1.51
   H+ + Prephenate => CO2 + H2O + keto-phenylpyruvate  (cytosol)
   Genes: 585054.5.peg.469

17. indole-3-glycerol-phosphate synthase, EC 4.1.1.48
   1-(2-Carboxyphenylamino)-1-deoxy-D-ribulose 5-phosphate + H+ => C-(3-Indolyl)-glycerol 3-phosphate + CO2 + H2O  (cytosol)
   Genes: 585054.5.peg.1639

18. tryptophan synthase (indoleglycerol phosphate), EC 4.2.1.20
   C-(3-Indolyl)-glycerol 3-phosphate + L-serine => Glyceraldehyde 3-phosphate + H2O + L-tryptophan  (cytosol)
   Genes: 585054.5.peg.1640 and 585054.5.peg.1641